AGORA2 Streptococcus mutans TCI 163: Starch and sucrose metabolism
Organism: Streptococcus mutans TCI 163
20 reactions and 14 genes.

- Maltose + maltotriose => D-glucose + Maltotetraose in the cytosol. Amylomaltase (maltotriose) (EC 2.4.1.25), encoded by K7W_RS0106965.
- H2O + alpha-Methyl-D-glucoside <=> D-glucose + methanol in the cytosol. beta-glucosidase (methyl-alpha-D-glucoside) (EC 3.2.1.21), encoded by K7W_RS0104330.
- H2O + beta-Methylglucoside <=> D-glucose + methanol in the cytosol. beta-glucosidase (EC 3.2.1.21), encoded by K7W_RS0104330.
- 2 Sucrose <=> 1F-beta-D-Fructosylsucrose + D-glucose in the cytosol. Sucrose:sucrose 1F-beta-D-fructosyltransferase, encoded by K7W_RS0102040 or WP_002280832.1.
- Maltose + Maltotetraose => D-glucose + maltopentaose in the cytosol. Amylomaltase (maltotetraose) (EC 2.4.1.25), encoded by K7W_RS0106965.
- Maltose + maltopentaose => D-glucose + Maltohexaose in the cytosol. Amylomaltase (maltopentaose) (EC 2.4.1.25), encoded by K7W_RS0106965.
- Maltose + Maltohexaose => D-glucose + maltoheptaose in the cytosol. Amylomaltase (maltohexaose) (EC 2.4.1.25), encoded by K7W_RS0106965.
- maltoheptaose + phosphate <=> D-Glucose 1-phosphate + Maltohexaose in the cytosol. Maltodextrin phosphorylase (maltoheptaose) (EC 2.4.1.1), encoded by K7W_RS0106960 or I6L88_RS01920.
- 3-Phospho-D-glyceroyl phosphate + D-Glucose 1-phosphate <=> 3-Phospho-D-glycerate + Alpha-D-Glucose 1,6-bisphosphate in the cytosol. 3 phospho D glyceroyl phosphate alpha D glucose 1 phosphate 6 phosphotransferase, encoded by K7W_RS0105335.
- maltopentaose + phosphate <=> D-Glucose 1-phosphate + Maltotetraose in the cytosol. Maltodextrin phosphorylase (maltopentaose) (EC 2.4.1.1), encoded by K7W_RS0106960 or I6L88_RS01920.
- Maltohexaose + phosphate <=> D-Glucose 1-phosphate + maltopentaose in the cytosol. Maltodextrin phosphorylase (maltohexaose) (EC 2.4.1.1), encoded by K7W_RS0106960 or I6L88_RS01920.
- 8 H2O + starch, structure 1 (1,6-{7[1,4-Glc], 4[1,4-Glc]}) => 8 D-glucose + starch, structure 2 (1,6-{2[1,4-Glc], [1,4-Glc]}) in the extracellular space. Alpha-Amylase, Extracellular (Strch1 -> Strch2), no gene assigned.
- H2O + starch, structure 2 (1,6-{2[1,4-Glc], [1,4-Glc]}) => D-glucose + Maltose in the extracellular space. Oligo-1, 6-Glucosidase (Strch2 ->Strch3), Extracellular, no gene assigned.
- cellobiose + H2O => 2 D-glucose in the cytosol. 1,4-beta-D-Glucan glucohydrolase (EC 3.2.1.21), encoded by K7W_RS0104330.
- H2O + Sucrose 6-phosphate => D-Fructose + D-Glucose 6-phosphate in the cytosol. beta-fructofuranosidase (EC 3.2.1.26), encoded by K7W_RS0100320.
- ADP alpha-D-glucoside(2-) => ADP + Glycogen + H+ in the cytosol. glycogen synthase (ADPGlc) (EC 2.4.1.21), encoded by K7W_RS0106830.
- Glycogen + phosphate => D-Glucose 1-phosphate in the cytosol. glycogen phosphorylase, encoded by (K7W_RS0106960 or I6L88_RS01920) or (K7W_RS0106825 or WP_002266949.1).
- H2O + Maltose => 2 D-glucose in the cytosol. Alpha-Glucosidase (EC 3.2.1.20), encoded by WP_002263582.1 or K7W_RS0100435.
- H2O + Maltose 6-phosphate => D-Glucose 6-phosphate + D-glucose in the cytosol. maltose-6-phosphate hydrolase (EC 3.2.1.122), no gene assigned.
- H2O + alpha,alpha-Trehalose 6-phosphate => D-Glucose 6-phosphate + D-glucose in the cytosol. trehalose-6-phosphate hydrolase (EC 3.2.1.93), encoded by K7W_RS0109160.

Genes: K7W_RS0106965, K7W_RS0104330, K7W_RS0100320, K7W_RS0105335, K7W_RS0106960, I6L88_RS01920, K7W_RS0106825, WP_002266949.1, K7W_RS0106830, WP_002263582.1, K7W_RS0100435, K7W_RS0102040, WP_002280832.1, K7W_RS0109160